Fatty acid oxidation in Hafnia alvei ATCC 51873
Subsystem of AGORA 1.03 Hafnia alvei ATCC 51873, a genome-scale metabolic model of Hafnia alvei ATCC 51873. It holds 13 reactions and 9 genes.

reaction | equation | compartment | EC | gene rule | PMID
ACACT2r: acetyl-CoA C-acyltransferase (butanoyl-CoA) (r) | Acetyl-CoA + Butanoyl-CoA <=> 3-Oxohexanoyl-CoA + CoA | cytosol | 2.3.1.16, 2.3.1.9 | ((g.23113.CDS.1155 or g.23113.CDS.955 or g.23113.CDS.4244 or g.23113.CDS.2524)) or ((g.23113.CDS.955 or g.23113.CDS.1155 or g.23113.CDS.4244 or g.23113.CDS.2524)) | -
ACACT3r: acetyl-CoA C-acyltransferase (hexanoyl-CoA) (r) | Acetyl-CoA + Hexanoyl-CoA (n-C6:0CoA) <=> 3-Oxooctanoyl-CoA + CoA | cytosol | 2.3.1.9 | g.23113.CDS.4244 or g.23113.CDS.955 or g.23113.CDS.1155 or g.23113.CDS.2524 | -
ACACT4r: acetyl-CoA C-acyltransferase (octanoyl-CoA) (r) | Acetyl-CoA + Octanoyl-CoA (n-C8:0CoA) <=> 3-Oxodecanoyl-CoA + CoA | cytosol | 2.3.1.16, 2.3.1.9 | g.23113.CDS.2524 or g.23113.CDS.4244 or g.23113.CDS.1155 or g.23113.CDS.955 | -
ACACT5r: acetyl-CoA C-acyltransferase (decanoyl-CoA) (r) | Acetyl-CoA + Decanoyl-CoA (n-C10:0CoA) <=> 3-Oxododecanoyl-CoA + CoA | cytosol | 2.3.1.9 | g.23113.CDS.955 or g.23113.CDS.1155 or g.23113.CDS.4244 or g.23113.CDS.2524 | -
ACACT6r: acetyl-CoA C-acyltransferase (dodecanoyl-CoA) (r) | Acetyl-CoA + Dodecanoyl-CoA (n-C12:0CoA) <=> 3-Oxotetradecanoyl-CoA + CoA | cytosol | 2.3.1.16, 2.3.1.9 | g.23113.CDS.2524 or g.23113.CDS.4244 or g.23113.CDS.1155 or g.23113.CDS.955 | -
ACACT7r: acetyl-CoA C-acyltransferase (tetradecanoyl-CoA) (r) | Acetyl-CoA + Tetradecanoyl-CoA (n-C14:0CoA) <=> 3-oxopalmitoyl-CoA(4-) + CoA | cytosol | 2.3.1.155, 2.3.1.16, 2.3.1.9 | g.23113.CDS.2524 or g.23113.CDS.1155 or g.23113.CDS.955 or g.23113.CDS.4244 | -
ACCOAC: Acetyl Coenzyme A Carboxylase | Acetyl-CoA + ATP + Bicarbonate => ADP + H+ + Malonyl-CoA + phosphate | cytosol | 6.4.1.2 | 1002364.3.peg.3916 | -
MCOATA: Malonyl Coenzyme A-Acp Transacylase | acyl carrier protein + Malonyl-CoA <=> CoA + Malonyl-[acyl-carrier protein] | cytosol | 2.3.1.-, 2.3.1.0, 2.3.1.39 | 1002364.3.peg.3916 | -
BBTCOAOX: Butyrobetainyl-CoA conversion to crotonobetainyl-CoA | gamma-butyrobetainyl-CoA + NAD+ <=> crotonobetainyl-CoA + H+ + NADH | cytosol | - | - | -
CRNCBCT: crotonobetainyl-CoA: carnitine CoA transferase | L-Carnitine + crotonobetainyl-CoA <=> L-Carnitinyl-CoA + crotonobetaine | cytosol | 2.8.3.21 | g.23113.CDS.4204 | -
CRNBTCT: gamma-butyrobetainyl-CoA: carnitine CoA transferase | gamma-butyrobetainyl-CoA + L-Carnitine <=> L-Carnitinyl-CoA + gamma-butyrobetaine | cytosol | 2.8.3.21 | - | -
FA80ACPHi: fatty-acyl-ACP hydrolase | H2O + Octanoyl-ACP (n-C8:0ACP) => acyl carrier protein + H+ + octanoate (n-C8:0) | cytosol | 3.1.2.21 | g.23113.CDS.3774 | -
ACOATA: Acetyl Coenzyme A Acp Transacylase | acyl carrier protein + Acetyl-CoA <=> Acetyl-ACP + CoA | cytosol | 2.3.1.-, 2.3.1.179, 2.3.1.180 | (g.23113.CDS.2006) and (g.23113.CDS.2552) | -